De Novo Triacylglycerol Biosynthesis TG(24:1(15Z)/22:5(4Z,7Z,10Z,13Z,16Z)/18:4(6Z,9Z,12Z,15Z)) (SMP0024045, PW024920)

Organism: Homo sapiens
Category: Metabolite Pathway / Metabolic

Description:
A triglyceride (TG, triacylglycerol, TAG, or triacylglyceride) is an ester derived from glycerol and three fatty acids. Triglycerides are the main constituents of body fat in humans and other animals, as well as vegetable fat. They are also present in the blood to enable the bidirectional transference of adipose fat and blood glucose from the liver, and are a major component of human skin oils. (Wikipedia) De novo biosynthesis of triglycerides is also known as the phosphatidic acid pathway, and it is mainly associated with the liver and adipose tissue. All membrane-localized enzymes are coloured dark green in the image. First, dihydroxyacetone phosphate (or glycerone phosphate) from glycolysis is used by the cytosolic enzyme glycerol-3-phosphate dehydrogenase [NAD(+)] to synthesize sn-glycerol 3-phosphate. Second, the mitochondrial outer membrane enzyme glycerol-3-phosphate acyltransferase esterifies an acyl-group to the sn-1 position of sn-glycerol 3-phosphate to form 1-acyl-sn-glycerol 3-phosphate (lysophosphatidic acid or LPA). The next three steps are localized to the endoplasmic reticulum membrane. The enzyme 1-acyl-sn-glycerol-3-phosphate acyltransferase converts LPA into phosphatidic acid (1,2-diacyl-sn-glycerol 3-phosphate) by esterifying an acyl-group to the sn-2 position of the glycerol backbone. Next, magnesium-dependent phosphatidate phosphatase catalyzes the conversion of phosphatidic acid into diacylglycerol. Last, the enzyme diacylglycerol O-acyltransferase synthesizes triacylglycerol from diacylglycerol and a fatty acyl-CoA.

Proteins:
Glycerol-3-phosphate acyltransferase 1, mitochondrial (GPAM, Q9HCL2); Glycerol-3-phosphate dehydrogenase [NAD(+)], cytoplasmic (GPD1, P21695); 1-acyl-sn-glycerol-3-phosphate acyltransferase alpha (AGPAT1, Q99943); Diacylglycerol O-acyltransferase 1 (DGAT1, O75907); Phosphatidate phosphatase LPIN1 (LPIN1, Q14693)

Metabolites:
Coenzyme A; DG(24:1(15Z)/22:5(4Z,7Z,10Z,13Z,16Z)/0:0); Dihydroxyacetone phosphate; Glycerol 3-phosphate; Hydrogen Ion; LPA(24:1(15Z)/0:0); NAD; NADH; Nervonoyl-CoA; Osbondoyl-CoA; PA(24:1(15Z)/22:5(4Z,7Z,10Z,13Z,16Z)); Phosphate; Stearidonoyl-CoA; TG(24:1(15Z)/22:5(4Z,7Z,10Z,13Z,16Z)/18:4(6Z,9Z,12Z,15Z)); Water

Reactions and transport:
1. NADH + Dihydroxyacetone phosphate + Hydrogen Ion => NAD + Glycerol 3-phosphate; catalyst: Glycerol-3-phosphate dehydrogenase [NAD(+)], cytoplasmic (GPD1)
2. Nervonoyl-CoA + Glycerol 3-phosphate => Coenzyme A + LPA(24:1(15Z)/0:0); catalyst: Glycerol-3-phosphate acyltransferase 1, mitochondrial (GPAM)
3. Osbondoyl-CoA + LPA(24:1(15Z)/0:0) => Coenzyme A + PA(24:1(15Z)/22:5(4Z,7Z,10Z,13Z,16Z)); catalyst: 1-acyl-sn-glycerol-3-phosphate acyltransferase alpha (AGPAT1)
4. Water + PA(24:1(15Z)/22:5(4Z,7Z,10Z,13Z,16Z)) => DG(24:1(15Z)/22:5(4Z,7Z,10Z,13Z,16Z)/0:0) + Phosphate; catalyst: Phosphatidate phosphatase LPIN1 (LPIN1)
5. DG(24:1(15Z)/22:5(4Z,7Z,10Z,13Z,16Z)/0:0) + Stearidonoyl-CoA => Coenzyme A + TG(24:1(15Z)/22:5(4Z,7Z,10Z,13Z,16Z)/18:4(6Z,9Z,12Z,15Z)); catalyst: Diacylglycerol O-acyltransferase 1 (DGAT1)

Linked pathways:
Glycolysis via Dihydroxyacetone phosphate

References:
PMID 18238778, PMID 21873652, PMID 16214399, PMID 8944226, PMID 24549054, PMID 7772607, PMID 14702039, PMID 17974005